abamodel (karthik1290/Metrec): Arginine and proline metabolism
Organism: Acinetobacter baumannii AYE
20 reactions and 14 genes.

1. arginine succinyltransferase, EC 2.3.1.109
   Succinyl-CoA + L-Arginine → CoA; coenzyme A + N2-Succinyl-L-arginine  (cytoplasm or cytosol)
   Genes: ABAYE0353

2. succinylarginine dihydrolase, EC 3.5.3.23
   N2-Succinyl-L-arginine → CO2 + 2 NH3 + N2-Succinyl-L-ornithine; (2S)-5-Amino-2-(3-carboxypropanoylamino)pentanoic acid  (cytoplasm or cytosol)
   Genes: ABAYE0355

3. succinylornithine transaminase, EC 2.6.1.81
   2-Oxoglutarate + N2-Succinyl-L-ornithine; (2S)-5-Amino-2-(3-carboxypropanoylamino)pentanoic acid → L-Glutamate + N-Succinyl-L-glutamate 5-semialdehyde; (2S)-2-(3-Carboxypropanoylamino)-5-oxopentanoic acid  (cytoplasm or cytosol)
   Genes: ABAYE0352

4. succinylglutamic semialdehyde dehydrogenase, EC 1.2.1.71
   NAD+; Nicotinamide adenine dinucleotide + N-Succinyl-L-glutamate 5-semialdehyde; (2S)-2-(3-Carboxypropanoylamino)-5-oxopentanoic acid → NADH + N-Succinyl-L-glutamate; (2S)-2-(3-Carboxypropanoylamino)pentanedioic acid  (cytoplasm or cytosol)
   Genes: ABAYE0354

5. succinylglutamate desuccinylase, EC 3.5.1.96
   N-Succinyl-L-glutamate; (2S)-2-(3-Carboxypropanoylamino)pentanedioic acid → Succinate + L-Glutamate  (cytoplasm or cytosol)
   Genes: ABAYE0356

6. arginyl-tRNA synthetase, EC 6.1.1.19
   ATP + L-Arginine + tRNA(Arg) ⇌ Pyrophosphate; Diphosphate + AMP + L-Arginyl-tRNA(Arg)  (cytoplasm or cytosol)
   Genes: ABAYE3732

7. proline dehydrogenase, EC 1.5.99.8
   Flavin adenine dinucleotide; FAD + L-Proline → FADH2 + (S)-1-Pyrroline-5-carboxylate  (cytoplasm or cytosol)
   Genes: ABAYE2108

8. bifunctional proline dehydrogenase OR delta-1-pyrroline-5-carboxylate dehydrogenase, EC 1.5.1.12
   NAD+; Nicotinamide adenine dinucleotide + (S)-1-Pyrroline-5-carboxylate → NADH + L-Glutamate  (cytoplasm or cytosol)
   Genes: ABAYE2108

9. bifunctional proline dehydrogenase OR delta-1-pyrroline-5-carboxylate dehydrogenase, EC 1.5.1.12
   NADP+; Nicotinamide adenine dinucleotide phosphate + (S)-1-Pyrroline-5-carboxylate → NADPH + L-Glutamate  (cytoplasm or cytosol)
   Genes: ABAYE2108

10. prolyl-tRNA synthetase, EC 6.1.1.15
   ATP + L-Proline + tRNA(Pro) → Pyrophosphate; Diphosphate + AMP + L-Prolyl-tRNA(Pro)  (cytoplasm or cytosol)
   Genes: ABAYE0663

11. pyrroline-5-carboxylate reductase, EC 1.5.1.2
   NADH + L-1-Pyrroline-3-hydroxy-5-carboxylate → NAD+; Nicotinamide adenine dinucleotide + trans-4-Hydroxy-L-proline  (cytoplasm or cytosol)
   Genes: ABAYE2533 or ABAYE3151

12. 1-pyrroline-5-carboxylate dehydrogenase, EC 1.5.1.12
   NAD+; Nicotinamide adenine dinucleotide + L-Glutamate 5-semialdehyde → NADH + L-Glutamate  (cytoplasm or cytosol)
   Genes: ABAYE2108

13. 1-pyrroline-5-carboxylate dehydrogenase, EC 1.5.1.12
   NAD+; Nicotinamide adenine dinucleotide + L-1-Pyrroline-3-hydroxy-5-carboxylate → NADH + L-erythro-4-Hydroxyglutamate  (cytoplasm or cytosol)
   Genes: ABAYE2108

14. 1-pyrroline-5-carboxylate dehydrogenase, EC 1.5.1.12, 1.5.99.8
   NAD+; Nicotinamide adenine dinucleotide + L-erythro-4-Hydroxyglutamate ⇌ NADH + L-4-Hydroxyglutamate semialdehyde  (cytoplasm or cytosol)
   Genes: ABAYE2108

15. aspartate aminotransferase, EC 2.6.1.1
   2-Oxoglutarate + L-erythro-4-Hydroxyglutamate → L-Glutamate + D-4-Hydroxy-2-oxoglutarate  (cytoplasm or cytosol)
   Genes: ABAYE0951

16. 4-hydroxy-2-oxoglutarate aldolase, EC 4.1.2.14
   D-4-Hydroxy-2-oxoglutarate ⇌ Pyruvate + Glyoxylate  (cytoplasm or cytosol)
   Genes: ABAYE3280

17. pyrroline-5-carboxylate reductase, EC 1.5.1.2
   NADPH + L-1-Pyrroline-3-hydroxy-5-carboxylate → NADP+; Nicotinamide adenine dinucleotide phosphate + trans-4-Hydroxy-L-proline  (cytoplasm or cytosol)
   Genes: ABAYE2533 or ABAYE3151

18. 1-pyrroline-5-carboxylate dehydrogenase, EC 1.5.1.12
   NADP+; Nicotinamide adenine dinucleotide phosphate + L-1-Pyrroline-3-hydroxy-5-carboxylate → NADPH + L-erythro-4-Hydroxyglutamate  (cytoplasm or cytosol)
   Genes: ABAYE2108

19. creatinase (Creatine amidinohydrolase), EC 3.5.3.3
   Creatine; alpha-Methylguanidino acetic acid; Methylglycocyamine ⇌ Urea + Sarcosine; N-Methylglycine  (cytoplasm or cytosol)
   Genes: p3ABAYE0029

20. proline racemase, EC 5.1.1.4
   L-Proline ⇌ D-Proline  (cytoplasm or cytosol)
   Genes: ABAYE2385